Cardiolipin Biosynthesis CL(i-13:0/i-21:0/a-25:0/i-12:0) (SMP0059937, PW060883)

Organism: Homo sapiens
Category: Disease

Summary:
Cardiolipin (CL) is an important component of the inner mitochondrial membrane where it constitutes about 20% of the total lipid composition. It is essential for the optimal function of numerous enzymes that are involved in mitochondrial energy metabolism. (Wikipedia) Cardiolipin biosynthesis occurs mainly in the mitochondria, but there also exists an alternative synthesis route for CDP-diacylglycerol that takes place in the endoplasmic reticulum. This second route may supplement this pathway. All membrane-localized enzymes are coloured dark green in the image. First, dihydroxyacetone phosphate (or glycerone phosphate) from glycolysis is used by the cytosolic enzyme glycerol-3-phosphate dehydrogenase [NAD(+)] to synthesize sn-glycerol 3-phosphate. Second, the mitochondrial outer membrane enzyme glycerol-3-phosphate acyltransferase esterifies an acyl-group to the sn-1 position of sn-glycerol 3-phosphate to form 1-acyl-sn-glycerol 3-phosphate (lysophosphatidic acid or LPA). Third, the enzyme 1-acyl-sn-glycerol-3-phosphate acyltransferase converts LPA into phosphatidic acid (PA or 1,2-diacyl-sn-glycerol 3-phosphate) by esterifying an acyl-group to the sn-2 position of the glycerol backbone. PA is then transferred to the inner mitochondrial membrane to continue cardiolipin synthesis. Fourth, magnesium-dependent phosphatidate cytidylyltransferase catalyzes the conversion of PA into CDP-diacylglycerol. Fifth, CDP-diacylglycerol--glycerol-3-phosphate 3-phosphatidyltransferase synthesizes phosphatidylglycerophosphate (PGP). Sixth, phosphatidylglycerophosphatase and protein-tyrosine phosphatase dephosphorylates PGP to form phosphatidylglycerol (PG). Last, cardiolipin synthase catalyzes the synthesis of cardiolipin by transferring a phosphatidyl group from a second CDP-diacylglycerol to PG. It requires a divalent metal cation cofactor. Newly synthesized cardiolipins undergo remodeling, a process carried out by the enzyme tafazzin. A mutated tafazzin gene disrupts this post-synthetic remodeling and causes Barth syndrome (BTHS), an X-linked human disease (PMID: 16973164). BTHS patients seem to lack acyl specificity and consequently, many potential cardiolipin species can exist (PMID: 16226238).

Reactions:
1. NADH + Dihydroxyacetone phosphate + Hydrogen Ion => NAD + Glycerol 3-phosphate; catalysed by Glycerol-3-phosphate dehydrogenase [NAD(+)], cytoplasmic (GPD1)
2. Isotridecanoyl-CoA + Glycerol 3-phosphate => Coenzyme A + LPA(i-13:0/0:0); catalysed by Glycerol-3-phosphate acyltransferase 1, mitochondrial (GPAM)
3. LPA(i-13:0/0:0) + Isoheneicosanoyl-CoA => Coenzyme A + PA(i-13:0/i-21:0); catalysed by 1-acyl-sn-glycerol-3-phosphate acyltransferase epsilon (AGPAT5)
4. Cytidine triphosphate + PA(i-13:0/i-21:0) => CDP-DG(i-13:0/i-21:0) + Pyrophosphate; catalysed by Phosphatidate cytidylyltransferase 2 (CDS2); EC 2.7.7.41
5. CDP-DG(i-13:0/i-21:0) + Glycerol 3-phosphate => Cytidine monophosphate + PGP(i-13:0/i-21:0); catalysed by CDP-diacylglycerol--glycerol-3-phosphate 3-phosphatidyltransferase, mitochondrial (PGS1); EC 2.7.8.5
6. PGP(i-13:0/i-21:0) + Water => PG(i-13:0/i-21:0) + Phosphate; catalysed by Phosphatidylglycerophosphatase and protein-tyrosine phosphatase 1 (PTPMT1)
7. CDP-DG(a-25:0/i-12:0) + PG(i-13:0/i-21:0) => Cytidine monophosphate + CL(i-13:0/i-21:0/a-25:0/i-12:0); catalysed by Cardiolipin synthase (CRLS1)

Linked pathways:
Glycolysis via Dihydroxyacetone phosphate

Proteins:
Phosphatidate cytidylyltransferase 2 (CDS2, O95674); Cardiolipin synthase (CRLS1, Q9UJA2); CDP-diacylglycerol--glycerol-3-phosphate 3-phosphatidyltransferase, mitochondrial (PGS1, Q32NB8); Glycerol-3-phosphate acyltransferase 1, mitochondrial (GPAM, Q9HCL2); Glycerol-3-phosphate dehydrogenase [NAD(+)], cytoplasmic (GPD1, P21695); Phosphatidylglycerophosphatase and protein-tyrosine phosphatase 1 (PTPMT1, Q8WUK0); 1-acyl-sn-glycerol-3-phosphate acyltransferase epsilon (AGPAT5, Q9NUQ2)

Metabolites:
CDP-DG(a-25:0/i-12:0); CDP-DG(i-13:0/i-21:0); CL(i-13:0/i-21:0/a-25:0/i-12:0); Coenzyme A; Cytidine monophosphate; Cytidine triphosphate; Dihydroxyacetone phosphate; Glycerol 3-phosphate; Hydrogen Ion; Isoheneicosanoyl-CoA; Isotridecanoyl-CoA; LPA(i-13:0/0:0); NAD; NADH; PA(i-13:0/i-21:0); PG(i-13:0/i-21:0); PGP(i-13:0/i-21:0); Phosphate; Pyrophosphate; Water

References:
PMID 16678169, PMID 21173190, PMID 22409430, PMID 18238778, PMID 16460752, PMID 24549054, PMID 7772607, PMID 14702039, PMID 17974005